One subsystem of P1_G3 (Mvgnu/glyclact), a genome-scale metabolic model of an organism or community that the file does not name: 26 reactions and 4 genes.
The model file names no subsystems; reactions are grouped by the subsystem or pathway that their identifiers have in BiGG, VMH, KEGG or MetaCyc, so a group may be only a fragment of its pathway.

1. Acetolactate synthase, EC 2.2.1.6
   (S)-2-Acetolactate + Thiamine diphosphate ⇌ Hydroxy ethyl Thiamin diphosphate + Pyruvate  (cytosol)

2. O3-Acetyl-L-serine acetate-lyase (adding hydrogen sulfide)
   O-Acetyl-L-serine + Reduced thioredoxin + Thiosulfate → Acetate + L-Cysteine + Sulfite + Oxidized thioredoxin + H+  (cytosol)
   Genes: IHANNKHC_02583

3. Gly-Cys aminopeptidase
   Gly-Cys + H2O ⇌ L-Cysteine + Glycine + H+  (cytosol)
   Genes: IHANNKHC_00839

4. Aminopeptidase
   Gly asn L + H2O ⇌ L-Asparagine + Glycine  (cytosol)
   Genes: IHANNKHC_00839

5. Aminopeptidase
   Gly asp L + H2O ⇌ L-Aspartate + Glycine  (cytosol)
   Genes: IHANNKHC_00839

6. Aminopeptidase
   Ala L asp L + H2O ⇌ L-Alanine + L-Aspartate  (cytosol)
   Genes: IHANNKHC_00839

7. Aminopeptidase
   Ala-Gln + H2O ⇌ L-Alanine + L-Glutamine  (cytosol)
   Genes: IHANNKHC_00839

8. Aminopeptidase
   H2O + H+ + Met L ala L C8H16N2O3S ⇌ L-Alanine + L-Methionine  (cytosol)
   Genes: IHANNKHC_00839

9. Aminopeptidase
   Ala-L-Thr-L + H2O ⇌ L-Alanine + L-Threonine  (cytosol)
   Genes: IHANNKHC_00839

10. Aminopeptidase
   L-alanylglycine + H2O ⇌ L-Alanine + Glycine  (cytosol)
   Genes: IHANNKHC_00839

11. Aminopeptidase
   Ala L glu L + H2O ⇌ L-Alanine + L-Glutamate  (cytosol)
   Genes: IHANNKHC_00839

12. Aminopeptidase
   Ala-Leu + H2O ⇌ L-Alanine + L-Leucine  (cytosol)
   Genes: IHANNKHC_00839

13. Aminopeptidase
   Ala-His + H2O ⇌ L-Alanine + L-Histidine  (cytosol)
   Genes: IHANNKHC_00839

14. Gly-Leu aminopeptidase
   Gly-Leu + H2O ⇌ Glycine + L-Leucine + H+  (cytosol)
   Genes: IHANNKHC_00839

15. Aminopeptidase
   Gly-Gln + H2O ⇌ L-Glutamine + Glycine  (cytosol)
   Genes: IHANNKHC_00839

16. Aminopeptidase
   Gly glu L + H2O ⇌ L-Glutamate + Glycine  (cytosol)
   Genes: IHANNKHC_00839

17. Aminopeptidase
   Gly-Met + H2O ⇌ Glycine + L-Methionine  (cytosol)
   Genes: IHANNKHC_00839

18. Gly-Phe aminopeptidase
   Gly-Phe + H2O ⇌ Glycine + L-Phenylalanine + H+  (cytosol)
   Genes: IHANNKHC_00839

19. Gly-Try aminopeptidase
   Gly-Tyr + H2O ⇌ Glycine + L-Tyrosine + H+  (cytosol)
   Genes: IHANNKHC_00839

20. Phospho-threonine phosphatase
   H2O + L-Threonine O-3-phosphate ⇌ Phosphate + L-Threonine  (cytosol)

21. Aminopeptidase
   Gly pro L C7H12N2O3 + H2O → Glycine + H+ + L-Proline  (cytosol)
   Genes: IHANNKHC_00839

22. Aminopeptidase
   H2O + Proline-histidine-glutamine tripeptide → L-Glutamate + L-Histidine + L-Proline  (cytosol)
   Genes: IHANNKHC_00839

23. Aminopeptidase
   H2O + Serine-glutamine-glycine tripeptide → L-Glutamate + Glycine + L-Serine  (cytosol)
   Genes: IHANNKHC_00839

24. Cystathionine gamma-lyase
   O-Acetyl-L-serine + L-Homocysteine → Acetate + L-Cystathionine + H+  (cytosol)
   Genes: IHANNKHC_01164

25. Ornithine cyclodeaminase
   Ornithine → Ammonium + L-Proline  (cytosol)
   Genes: IHANNKHC_00679

26. 3-phosphoshikimate 1-carboxyvinyltransferase
   Phosphoenolpyruvate + Shikimate 5-phosphate ⇌ 5-O-(1-Carboxyvinyl)-3-phosphoshikimate + Phosphate  (cytosol)

Subsystem: Amino Acid Metabolism